One subsystem of Path2Models BMID000000140828, a genome-scale metabolic model of Erwinia amylovora (strain CFBP1430): 3 reactions and 5 genes.
The model assigns no subsystems; reactions are grouped by the KEGG pathway of their KEGG reaction, so a group may be only a fragment of its pathway. Arrows are two-way because the pipeline did not curate directions.

1. ATP:D-glucose 6-phosphotransferase, EC 2.7.1.1, 2.7.1.2
   H(+) + beta-D-glucose 6-phosphate(2-) + ADP <-> ATP + D-glucopyranose  (intracellular)
   Genes: EAMY_2468

2. FMNH2:NADP+ oxidoreductase, EC 1.5.1.-, 1.5.1.29, 1.5.1.38, 1.5.1.39
   2 H(+) + flavin mononucleotide + NADPH <-> FMNH2 + NADP(+)  (intracellular)
   Genes: EAMY_1373 or EAMY_0221 or MetaCyc_GCM3_233_MONOMER or MetaCyc_GCM3_1424_MONOMER

3. FMNH2:NAD+ oxidoreductase, EC 1.5.1.-, 1.5.1.29, 1.5.1.39, 1.5.1.41, 1.5.1.42
   2 H(+) + NADH(2-) + flavin mononucleotide <-> FMNH2 + NAD(+)  (intracellular)
   Genes: EAMY_0221 or EAMY_1373

Genes: EAMY_2468, EAMY_1373, EAMY_0221, MetaCyc_GCM3_233_MONOMER, MetaCyc_GCM3_1424_MONOMER

Subsystem: Butirosin and neomycin biosynthesis